A KEGG organism pathway
Organism: Wolbachia endosymbiont of Anopheles demeilloni (Prokaryotes > Bacteria > Alphaproteobacteria > Wolbachia)
Projected from a reference pathway through KEGG orthologs, so not all of it need apply to this organism.

[Reaction sequence 1]
Step 1: Oxaloacetate + Acetyl-CoA => Citrate. Citrate + CoA <=> Acetyl-CoA + H2O + Oxaloacetate (R00351, EC 2.3.3.1). Catalysed by citrate synthase: JSQ73_004995.
Step 2: Citrate => Isocitrate. Citrate <=> cis-Aconitate + H2O (R01325, EC 4.2.1.3). Catalysed by aconitate hydratase A / 2-methylisocitrate dehydratase: acnA (JSQ73_005330). Then: Isocitrate <=> cis-Aconitate + H2O (R01900, EC 4.2.1.3). Catalysed by aconitate hydratase A / 2-methylisocitrate dehydratase: acnA. Alternatively: Citrate <=> Isocitrate (R01324, EC 4.2.1.3). Catalysed by aconitate hydratase A / 2-methylisocitrate dehydratase: acnA.
Step 3: Isocitrate => 2-Oxoglutarate. Isocitrate + NADP+ <=> Oxalosuccinate + NADPH + H+ (R01899, EC 1.1.1.42). Catalysed by isocitrate dehydrogenase: icd (JSQ73_002980). Then: Oxalosuccinate <=> 2-Oxoglutarate + CO2 (R00268, EC 1.1.1.42). Catalysed by isocitrate dehydrogenase: icd. Alternatively: Isocitrate + NADP+ <=> 2-Oxoglutarate + CO2 + NADPH + H+ (R00267, EC 1.1.1.42). Catalysed by isocitrate dehydrogenase: icd.

[Reaction sequence 2 (genes listed for only part of it)]
Step 1: L-Aspartate => 4-Phospho-L-aspartate. ATP + L-Aspartate <=> ADP + 4-Phospho-L-aspartate (R00480, EC 2.7.2.4). Catalysed by aspartate kinase: JSQ73_004560.
Step 2: 4-Phospho-L-aspartate => L-Aspartate 4-semialdehyde. L-Aspartate 4-semialdehyde + Orthophosphate + NADP+ <=> 4-Phospho-L-aspartate + NADPH + H+ (R02291, EC 1.2.1.11). Catalysed by aspartate-semialdehyde dehydrogenase: JSQ73_003740.
Step 3: L-Aspartate 4-semialdehyde => (2S,4S)-4-Hydroxy-2,3,4,5-tetrahydrodipicolinate. L-Aspartate 4-semialdehyde + Pyruvate <=> (2S,4S)-4-Hydroxy-2,3,4,5-tetrahydrodipicolinate + H2O (R10147, EC 4.3.3.7). Catalysed by 4-hydroxy-tetrahydrodipicolinate synthase: dapA (JSQ73_004200).
Step 4: (2S,4S)-4-Hydroxy-2,3,4,5-tetrahydrodipicolinate => 2,3,4,5-Tetrahydrodipicolinate. 2,3,4,5-Tetrahydrodipicolinate + NAD+ + H2O <=> (2S,4S)-4-Hydroxy-2,3,4,5-tetrahydrodipicolinate + NADH + H+ (R04198, EC 1.17.1.8). Catalysed by 4-hydroxy-tetrahydrodipicolinate reductase: dapB (JSQ73_000130). Alternatively: 2,3,4,5-Tetrahydrodipicolinate + NADP+ + H2O <=> (2S,4S)-4-Hydroxy-2,3,4,5-tetrahydrodipicolinate + NADPH + H+ (R04199, EC 1.17.1.8). Catalysed by 4-hydroxy-tetrahydrodipicolinate reductase: dapB.
Step 5: 2,3,4,5-Tetrahydrodipicolinate => N-Succinyl-2-L-amino-6-oxoheptanedioate. Succinyl-CoA + 2,3,4,5-Tetrahydrodipicolinate + H2O <=> CoA + N-Succinyl-2-L-amino-6-oxoheptanedioate (R04365, EC 2.3.1.117). Catalysed by 2,3,4,5-tetrahydropyridine-2,6-dicarboxylate N-succinyltransferase: dapD (JSQ73_002305).
Step 6: N-Succinyl-2-L-amino-6-oxoheptanedioate => N-Succinyl-LL-2,6-diaminoheptanedioate. N-Succinyl-LL-2,6-diaminoheptanedioate + 2-Oxoglutarate <=> N-Succinyl-2-L-amino-6-oxoheptanedioate + L-Glutamate (R04475, EC 2.6.1.17). Catalysed by acetylornithine/N-succinyldiaminopimelate aminotransferase: JSQ73_003880, JSQ73_004060.
Step 7: N-Succinyl-LL-2,6-diaminoheptanedioate => LL-2,6-Diaminoheptanedioate. N-Succinyl-LL-2,6-diaminoheptanedioate + H2O <=> Succinate + LL-2,6-Diaminoheptanedioate (R02734, EC 3.5.1.18). Catalysed by succinyl-diaminopimelate desuccinylase: dapE (JSQ73_003580).
Step 8: LL-2,6-Diaminoheptanedioate <=> meso-2,6-Diaminoheptanedioate (R02735, EC 5.1.1.7). Catalysed by diaminopimelate epimerase: dapF (JSQ73_005110).
Step 9: meso-2,6-Diaminoheptanedioate => L-Lysine. Reaction R00451. No gene is listed for this step.

[Reaction sequence 3 (genes listed for only part of it)]
Step 1: Glycerone phosphate <=> D-Glyceraldehyde 3-phosphate. D-Glyceraldehyde 3-phosphate <=> Glycerone phosphate (R01015, EC 5.3.1.1). Catalysed by triosephosphate isomerase (TIM): JSQ73_001660.
Step 2: D-Glyceraldehyde 3-phosphate <=> 3-Phospho-D-glyceroyl phosphate. D-Glyceraldehyde 3-phosphate + Orthophosphate + NAD+ <=> 3-Phospho-D-glyceroyl phosphate + NADH + H+ (R01061, EC 1.2.1.12). Catalysed by glyceraldehyde 3-phosphate dehydrogenase (phosphorylating): gap (JSQ73_001085).
Step 3: 3-Phospho-D-glyceroyl phosphate <=> 3-Phospho-D-glycerate. ATP + 3-Phospho-D-glycerate <=> ADP + 3-Phospho-D-glyceroyl phosphate (R01512, EC 2.7.2.3). Catalysed by phosphoglycerate kinase: JSQ73_002685.
Step 4: 3-Phospho-D-glycerate <=> 2-Phospho-D-glycerate. 2-Phospho-D-glycerate <=> 3-Phospho-D-glycerate (R01518, EC 5.4.2.12). Catalysed by 2,3-bisphosphoglycerate-independent phosphoglycerate mutase: gpmI (JSQ73_002375).
Step 5: 2-Phospho-D-glycerate <=> Phosphoenolpyruvate. 2-Phospho-D-glycerate <=> Phosphoenolpyruvate + H2O (R00658, EC 4.2.1.11). Catalysed by enolase 1/2/3: eno (JSQ73_006275).
Step 6: Phosphoenolpyruvate => Pyruvate. Reaction R00200. No gene is listed for this step.

[Reaction sequence 4 (genes listed for only part of it)]
Step 1: D-Fructose 6-phosphate + D-Glyceraldehyde 3-phosphate <=> D-Erythrose 4-phosphate + D-Xylulose 5-phosphate (R01067, EC 2.2.1.1). Catalysed by transketolase: tkt (JSQ73_006160).
Step 2: D-Erythrose 4-phosphate + D-Fructose 6-phosphate <=> Sedoheptulose 7-phosphate + D-Glyceraldehyde 3-phosphate. Sedoheptulose 7-phosphate + D-Glyceraldehyde 3-phosphate <=> D-Erythrose 4-phosphate + D-Fructose 6-phosphate (R08575, EC 2.2.1.2). Catalysed by transaldolase: fsa (JSQ73_005755).
Step 3: Sedoheptulose 7-phosphate + D-Glyceraldehyde 3-phosphate <=> D-Ribose 5-phosphate + D-Xylulose 5-phosphate (R01641, EC 2.2.1.1). Catalysed by transketolase: tkt.
Step 4: D-Xylulose 5-phosphate <=> D-Ribulose 5-phosphate. D-Ribulose 5-phosphate <=> D-Xylulose 5-phosphate (R01529, EC 5.1.3.1). Catalysed by ribulose-phosphate 3-epimerase: rpe (JSQ73_002660).
Step 5: D-Ribulose 5-phosphate <=> D-Ribose 5-phosphate. Reaction R01056. No gene is listed for this step.

[Further reactions]
  L-Cystathionine => L-Homocysteine. L-Cystathionine + H2O <=> L-Homocysteine + Ammonia + Pyruvate (R01286, EC 4.4.1.13). Catalysed by cysteine-S-conjugate beta-lyase: metC (JSQ73_001150).
  N-Acetyl-L-glutamate => N-Acetyl-L-glutamate 5-phosphate. ATP + N-Acetyl-L-glutamate <=> ADP + N-Acetyl-L-glutamate 5-phosphate (R02649, EC 2.7.2.8). Catalysed by acetylglutamate kinase: argB (JSQ73_000785).
  N-Acetyl-L-glutamate 5-semialdehyde => N-Acetylornithine. N-Acetylornithine + 2-Oxoglutarate <=> N-Acetyl-L-glutamate 5-semialdehyde + L-Glutamate (R02283, EC 2.6.1.11). Catalysed by acetylornithine/N-succinyldiaminopimelate aminotransferase: JSQ73_003880, JSQ73_004060.
  L-Methionine => S-Adenosyl-L-methionine. Orthophosphate + Diphosphate + S-Adenosyl-L-methionine <=> ATP + L-Methionine + H2O (R00177, EC 2.5.1.6). Catalysed by S-adenosylmethionine synthetase: metK (JSQ73_005665).
  D-Fructose 1,6-bisphosphate <=> D-Glyceraldehyde 3-phosphate. D-Fructose 1,6-bisphosphate <=> Glycerone phosphate + D-Glyceraldehyde 3-phosphate (R01068, EC 4.1.2.13). Catalysed by fructose-bisphosphate aldolase, class I: JSQ73_005290.
  Phenylpyruvate => L-Phenylalanine. L-Phenylalanine + 2-Oxoglutarate <=> Phenylpyruvate + L-Glutamate (R00694, EC 2.6.1.1). Catalysed by aspartate aminotransferase: JSQ73_002710.
  3-(4-Hydroxyphenyl)pyruvate => L-Tyrosine. L-Tyrosine + 2-Oxoglutarate <=> 3-(4-Hydroxyphenyl)pyruvate + L-Glutamate (R00734, EC 2.6.1.1). Catalysed by aspartate aminotransferase: JSQ73_002710.
  D-Ribose 5-phosphate => 5-Phospho-alpha-D-ribose 1-diphosphate. ATP + D-Ribose 5-phosphate <=> AMP + 5-Phospho-alpha-D-ribose 1-diphosphate (R01049, EC 2.7.6.1). Catalysed by ribose-phosphate pyrophosphokinase: JSQ73_006165.
  L-Aspartate <=> Oxaloacetate. L-Aspartate + 2-Oxoglutarate <=> Oxaloacetate + L-Glutamate (R00355, EC 2.6.1.1). Catalysed by aspartate aminotransferase: JSQ73_002710.
  L-Glutamate => L-Glutamine. ATP + L-Glutamate + Ammonia <=> ADP + Orthophosphate + L-Glutamine (R00253, EC 6.3.1.2). Catalysed by glutamine synthetase: JSQ73_000020.
  L-Threonine <=> Glycine. L-Threonine <=> Glycine + Acetaldehyde (R00751, EC 4.1.2.48). Catalysed by threonine aldolase: JSQ73_002535, JSQ73_002540.
  Glycine <=> L-Serine. 5,10-Methylenetetrahydrofolate + Glycine + H2O <=> Tetrahydrofolate + L-Serine (R00945, EC 2.1.2.1). Catalysed by glycine hydroxymethyltransferase: JSQ73_002690.

The pathway described above: Biosynthesis of amino acids - Wolbachia endosymbiont of Anopheles demeilloni
KEGG pathway wep01230
Class: Pathway map

[Modules complete in this genome]
  Citrate cycle, first carbon oxidation, oxaloacetate => 2-oxoglutarate (M00010)
  PRPP biosynthesis, ribose-5P => PRPP (M00005)
